A KEGG organism pathway
Organism: Aggregatibacter aphrophilus W10433 (Prokaryotes > Bacteria > other Gammaproteobacteria > Aggregatibacter)
Genes are placed on KEGG's reference pathway by orthology. The organism may not use every step.

[Reaction sequence 1]
1) ADP => dADP. dADP + Thioredoxin disulfide + H2O <=> Thioredoxin + ADP (R02017, EC 1.17.4.1). Catalysed by ribonucleoside-diphosphate reductase alpha chain: ADJ80_07695, ADJ80_08290; ribonucleoside-diphosphate reductase beta chain: ADJ80_07685, ADJ80_08295.
2) dADP <=> dATP. ATP + dADP <=> ADP + dATP (R01137, EC 2.7.4.6). Catalysed by nucleoside-diphosphate kinase: ADJ80_05765.
3) New starting compound: GDP => dGDP. dGDP + Thioredoxin disulfide + H2O <=> GDP + Thioredoxin (R02019, EC 1.17.4.1). Catalysed by ribonucleoside-diphosphate reductase alpha chain: ADJ80_07695, ADJ80_08290; ribonucleoside-diphosphate reductase beta chain: ADJ80_07685, ADJ80_08295.
4) dGDP <=> dGTP. ATP + dGDP <=> ADP + dGTP (R01857, EC 2.7.4.6). Catalysed by nucleoside-diphosphate kinase: ADJ80_05765.
5) New starting compound: CDP => dCDP. dCDP + Thioredoxin disulfide + H2O <=> Thioredoxin + CDP (R02024, EC 1.17.4.1). Catalysed by ribonucleoside-diphosphate reductase alpha chain: ADJ80_07695, ADJ80_08290; ribonucleoside-diphosphate reductase beta chain: ADJ80_07685, ADJ80_08295.
6) dCDP <=> dCTP. ATP + dCDP <=> ADP + dCTP (R02326, EC 2.7.4.6). Catalysed by nucleoside-diphosphate kinase: ADJ80_05765.
7) New starting compound: UDP <=> dUDP. dUDP + Thioredoxin disulfide + H2O <=> Thioredoxin + UDP (R02018, EC 1.17.4.1). Catalysed by ribonucleoside-diphosphate reductase alpha chain: ADJ80_07695, ADJ80_08290; ribonucleoside-diphosphate reductase beta chain: ADJ80_07685, ADJ80_08295.
8) dUDP <=> dUTP. ATP + dUDP <=> ADP + dUTP (R02331, EC 2.7.4.6). Catalysed by nucleoside-diphosphate kinase: ADJ80_05765.

[Reaction sequence 2]
1) UDP <=> dUDP. Reaction R02018 (ADJ80_07695, ADJ80_08290, ADJ80_07685, ADJ80_08295), as in step 7 of reaction sequence 1.
2) dUDP <=> dUTP. Reaction R02331 (ADJ80_05765), as in step 8 of reaction sequence 1.
3) dUTP => dUMP. dUTP + H2O <=> dUMP + Diphosphate (R02100, EC 3.6.1.23). Catalysed by dUTP diphosphatase: ADJ80_03975.
4) dUMP => dTMP. dUMP + 5,10-Methylenetetrahydrofolate <=> Dihydrofolate + dTMP (R02101, EC 2.1.1.45). Catalysed by thymidylate synthase: ADJ80_04965.
5) dTMP => dTDP. ATP + dTMP <=> ADP + dTDP (R02094, EC 2.7.4.9). Catalysed by dTMP kinase: ADJ80_00315.
6) dTDP <=> dTTP. ATP + dTDP <=> ADP + dTTP (R02093, EC 2.7.4.6). Catalysed by nucleoside-diphosphate kinase: ADJ80_05765.

[Reaction sequence 3]
1) IMP => Xanthosine 5'-phosphate. IMP + NAD+ + H2O <=> Xanthosine 5'-phosphate + NADH + H+ (R01130, EC 1.1.1.205). Catalysed by IMP dehydrogenase: ADJ80_06905.
2) Xanthosine 5'-phosphate => GMP. ATP + Xanthosine 5'-phosphate + Ammonia <=> AMP + Diphosphate + GMP (R01230, EC 6.3.5.2). Catalysed by GMP synthase (glutamine-hydrolysing): guaA (ADJ80_06855). Alternatively: ATP + Xanthosine 5'-phosphate + L-Glutamine + H2O <=> AMP + Diphosphate + GMP + L-Glutamate (R01231, EC 6.3.5.2). Catalysed by GMP synthase (glutamine-hydrolysing): guaA.
3) GMP <=> GDP. ATP + GMP <=> ADP + GDP (R00332, EC 2.7.4.8). Catalysed by guanylate kinase: ADJ80_11000.
4) GDP <=> GTP. ATP + GDP <=> ADP + GTP (R00330, EC 2.7.4.6). Catalysed by nucleoside-diphosphate kinase: ADJ80_05765.

[Reaction sequence 4]
1) UMP <=> UDP. ATP + UMP <=> ADP + UDP (R00158, EC 2.7.4.22). Catalysed by uridylate kinase: ADJ80_00495.
2) UDP <=> UTP. ATP + UDP <=> ADP + UTP (R00156, EC 2.7.4.6). Catalysed by nucleoside-diphosphate kinase: ADJ80_05765.
3) UTP => CTP. ATP + UTP + Ammonia <=> ADP + Orthophosphate + CTP (R00571, EC 6.3.4.2). Catalysed by CTP synthase: pyrG (ADJ80_01640). Alternatively: ATP + UTP + L-Glutamine + H2O <=> ADP + Orthophosphate + CTP + L-Glutamate (R00573, EC 6.3.4.2). Catalysed by CTP synthase: pyrG.
4) CTP <=> CDP. ATP + CDP <=> ADP + CTP (R00570, EC 2.7.4.6). Catalysed by nucleoside-diphosphate kinase: ADJ80_05765.

[Reaction sequence 5]
1) IMP => N6-(1,2-Dicarboxyethyl)-AMP. GTP + IMP + L-Aspartate <=> GDP + Orthophosphate + N6-(1,2-Dicarboxyethyl)-AMP (R01135, EC 6.3.4.4). Catalysed by adenylosuccinate synthase: ADJ80_05890.
2) N6-(1,2-Dicarboxyethyl)-AMP => AMP. N6-(1,2-Dicarboxyethyl)-AMP <=> Fumarate + AMP (R01083, EC 4.3.2.2). Catalysed by adenylosuccinate lyase: ADJ80_00890.
3) AMP <=> ADP. ATP + AMP <=> 2 ADP (R00127, EC 2.7.4.3). Catalysed by adenylate kinase: ADJ80_06810.
4) ADP <=> ATP. ATP + NDP <=> ADP + Nucleoside triphosphate (R00331, EC 2.7.4.6). Catalysed by nucleoside-diphosphate kinase: ADJ80_05765.

[Reaction sequence 6 (genes listed for only part of it)]
1) AMP => IMP. Reaction R00181. No gene is listed for this step.
2) IMP => Inosine. IMP + H2O <=> Inosine + Orthophosphate (R01126, EC 3.1.3.5, 3.1.3.-). Catalysed by 5'/3'-nucleotidase: ADJ80_02400; 5'-nucleotidase / UDP-sugar diphosphatase: ushA (ADJ80_05585); GMP/IMP 5'-nucleotidase: ADJ80_03025.
3) From the substrate of step 1: AMP => Adenosine. AMP + H2O <=> Adenosine + Orthophosphate (R00183, EC 3.1.3.5). Catalysed by 5'/3'-nucleotidase: ADJ80_02400; 5'-nucleotidase / UDP-sugar diphosphatase: ushA.
4) Adenosine => Inosine. Adenosine + H2O <=> Inosine + Ammonia (R01560, EC 3.5.4.4). Catalysed by purine-nucleoside/S-methyl-5'-thioadenosine phosphorylase / adenosine deaminase: ADJ80_04095.
5) Inosine <=> Hypoxanthine. Inosine + Orthophosphate <=> Hypoxanthine + alpha-D-Ribose 1-phosphate (R01863, EC 2.4.2.1). Catalysed by purine-nucleoside phosphorylase: deoD (ADJ80_01160); purine-nucleoside/S-methyl-5'-thioadenosine phosphorylase / adenosine deaminase: ADJ80_04095.
6) Hypoxanthine => Xanthine. Reaction R01768 or R01769. No gene is listed for this step.
7) Xanthine => Urate. Reaction R02103 or R02107. No gene is listed for this step.

[Reaction sequence 7 (genes listed for only part of it)]
1) GMP => Guanosine. GMP + H2O <=> Guanosine + Orthophosphate (R01227, EC 3.1.3.5, 3.1.3.-). Catalysed by 5'/3'-nucleotidase: ADJ80_02400; 5'-nucleotidase / UDP-sugar diphosphatase: ushA; GMP/IMP 5'-nucleotidase: ADJ80_03025.
2) Guanosine <=> Guanine. Guanosine + Orthophosphate <=> Guanine + alpha-D-Ribose 1-phosphate (R02147, EC 2.4.2.1). Catalysed by purine-nucleoside phosphorylase: deoD; purine-nucleoside/S-methyl-5'-thioadenosine phosphorylase / adenosine deaminase: ADJ80_04095.
3) Guanine => Xanthine. Reaction R01676. No gene is listed for this step.
4) Xanthine => Urate. Reaction R02103 or R02107. No gene is listed for this step.

[Further reactions]
Adenine <=> AMP. AMP + Diphosphate <=> Adenine + 5-Phospho-alpha-D-ribose 1-diphosphate (R00190, EC 2.4.2.7). Catalysed by adenine phosphoribosyltransferase: ADJ80_06435.
Hypoxanthine => IMP. IMP + Diphosphate <=> Hypoxanthine + 5-Phospho-alpha-D-ribose 1-diphosphate (R01132, EC 2.4.2.8). Catalysed by hypoxanthine phosphoribosyltransferase: ADJ80_11105.
dGTP => Deoxyguanosine. dGTP + H2O <=> Deoxyguanosine + Triphosphate (R01856, EC 3.1.5.1). Catalysed by dGTPase: ADJ80_09540.
dGMP => Deoxyguanosine. dGMP + H2O <=> Deoxyguanosine + Orthophosphate (R01968, EC 3.1.3.5, 3.1.3.89). Catalysed by 5'/3'-nucleotidase: ADJ80_02400; 5'-deoxynucleotidase: ADJ80_09420; 5'-nucleotidase / UDP-sugar diphosphatase: ushA.
Deoxyguanosine <=> Guanine. Deoxyguanosine + Orthophosphate <=> Guanine + 2-Deoxy-D-ribose 1-phosphate (R01969, EC 2.4.2.1). Catalysed by purine-nucleoside phosphorylase: deoD.
Guanine => GMP. GMP + Diphosphate <=> Guanine + 5-Phospho-alpha-D-ribose 1-diphosphate (R01229, EC 2.4.2.22, 2.4.2.8). Catalysed by hypoxanthine phosphoribosyltransferase: ADJ80_11105; xanthine phosphoribosyltransferase: ADJ80_02755.
dGMP <=> dGDP. ATP + dGMP <=> ADP + dGDP (R02090, EC 2.7.4.8). Catalysed by guanylate kinase: ADJ80_11000.
Uracil => UMP. UMP + Diphosphate <=> Uracil + 5-Phospho-alpha-D-ribose 1-diphosphate (R00966, EC 2.4.2.9). Catalysed by uracil phosphoribosyltransferase: upp (ADJ80_04620); pyrimidine operon attenuation protein / uracil phosphoribosyltransferase: ADJ80_03560.
UMP => Uridine. UMP + H2O <=> Uridine + Orthophosphate (R00963, EC 3.1.3.5). Catalysed by 5'/3'-nucleotidase: ADJ80_02400; 5'-nucleotidase / UDP-sugar diphosphatase: ushA.
Uridine => UMP. ATP + Uridine <=> ADP + UMP (R00964, EC 2.7.1.48). Catalysed by uridine kinase: ADJ80_09885.
Uridine => UMP. GTP + Uridine <=> GDP + UMP (R00968, EC 2.7.1.48). Catalysed by uridine kinase: ADJ80_09885.
Uridine <=> Uracil. Uridine + Orthophosphate <=> Uracil + alpha-D-Ribose 1-phosphate (R01876, EC 2.4.2.3). Catalysed by uridine phosphorylase: ADJ80_03365.
CMP => Cytidine. CMP + H2O <=> Cytidine + Orthophosphate (R00511, EC 3.1.3.5). Catalysed by 5'/3'-nucleotidase: ADJ80_02400; 5'-nucleotidase / UDP-sugar diphosphatase: ushA.
Cytidine => CMP. ATP + Cytidine <=> ADP + CMP (R00513, EC 2.7.1.48). Catalysed by uridine kinase: ADJ80_09885.
CMP <=> CDP. ATP + CMP <=> ADP + CDP (R00512, EC 2.7.4.25). Catalysed by CMP/dCMP kinase: ADJ80_06330.
Cytidine => CMP. GTP + Cytidine <=> GDP + CMP (R00517, EC 2.7.1.48). Catalysed by uridine kinase: ADJ80_09885.
Cytidine => Uridine. Cytidine + H2O <=> Uridine + Ammonia (R01878, EC 3.5.4.5). Catalysed by cytidine deaminase: ADJ80_06675.
dUMP => dUDP. ATP + dUMP <=> ADP + dUDP (R02098, EC 2.7.4.9). Catalysed by dTMP kinase: ADJ80_00315.
dUMP => Deoxyuridine. dUMP + H2O <=> Deoxyuridine + Orthophosphate (R02102, EC 3.1.3.5, 3.1.3.89). Catalysed by 5'/3'-nucleotidase: ADJ80_02400; 5'-deoxynucleotidase: ADJ80_09420; 5'-nucleotidase / UDP-sugar diphosphatase: ushA.
Deoxyuridine => dUMP. ATP + Deoxyuridine <=> ADP + dUMP (R02099, EC 2.7.1.21). Catalysed by thymidine kinase: ADJ80_04315.
dCMP => Deoxycytidine. dCMP + H2O <=> Deoxycytidine + Orthophosphate (R01664, EC 3.1.3.5, 3.1.3.89). Catalysed by 5'/3'-nucleotidase: ADJ80_02400; 5'-deoxynucleotidase: ADJ80_09420; 5'-nucleotidase / UDP-sugar diphosphatase: ushA.
dCMP <=> dCDP. ATP + dCMP <=> ADP + dCDP (R01665, EC 2.7.4.25). Catalysed by CMP/dCMP kinase: ADJ80_06330.
Deoxycytidine => Deoxyuridine. Deoxycytidine + H2O <=> Deoxyuridine + Ammonia (R02485, EC 3.5.4.5). Catalysed by cytidine deaminase: ADJ80_06675.
dCTP => dUTP. dCTP + H2O <=> dUTP + Ammonia (R02325, EC 3.5.4.13). Catalysed by dCTP deaminase: ADJ80_09880.
dTMP => Thymidine. dTMP + H2O <=> Thymidine + Orthophosphate (R01569, EC 3.1.3.5, 3.1.3.89). Catalysed by 5'/3'-nucleotidase: ADJ80_02400; 5'-deoxynucleotidase: ADJ80_09420; 5'-nucleotidase / UDP-sugar diphosphatase: ushA.
Thymidine => dTMP. ATP + Thymidine <=> ADP + dTMP (R01567, EC 2.7.1.21). Catalysed by thymidine kinase: ADJ80_04315.
dTTP => dTMP. dTTP + H2O <=> dTMP + Diphosphate (R11323, EC 3.6.1.9). Catalysed by nucleoside triphosphate diphosphatase: ADJ80_01705.
Adenosine <=> Adenine. Adenosine + Orthophosphate <=> Adenine + alpha-D-Ribose 1-phosphate (R01561, EC 2.4.2.1). Catalysed by purine-nucleoside phosphorylase: deoD; purine-nucleoside/S-methyl-5'-thioadenosine phosphorylase / adenosine deaminase: ADJ80_04095.
Xanthine => Xanthosine 5'-phosphate. Xanthosine 5'-phosphate + Diphosphate <=> Xanthine + 5-Phospho-alpha-D-ribose 1-diphosphate (R02142, EC 2.4.2.22, 2.4.2.8). Catalysed by hypoxanthine phosphoribosyltransferase: ADJ80_11105; xanthine phosphoribosyltransferase: ADJ80_02755.
Xanthosine 5'-phosphate => Xanthosine. Xanthosine 5'-phosphate + H2O <=> Xanthosine + Orthophosphate (R02719, EC 3.1.3.5). Catalysed by 5'/3'-nucleotidase: ADJ80_02400; 5'-nucleotidase / UDP-sugar diphosphatase: ushA.
Xanthosine <=> Xanthine. Xanthosine + Orthophosphate <=> Xanthine + alpha-D-Ribose 1-phosphate (R02297, EC 2.4.2.1). Catalysed by purine-nucleoside phosphorylase: deoD.
ATP => AMP. ATP + H2O <=> AMP + Diphosphate (R00087, EC 3.6.1.9). Catalysed by nucleoside triphosphate diphosphatase: ADJ80_01705.
ATP => dATP. ATP + Formate <=> dATP + CO2 + H2O (R11634, EC 1.1.98.6). Catalysed by ribonucleoside-triphosphate reductase (formate): ADJ80_04870.
GTP => GMP. GTP + H2O <=> GMP + Diphosphate (R00426, EC 3.6.1.9). Catalysed by nucleoside triphosphate diphosphatase: ADJ80_01705.
GTP => dGTP. GTP + Formate <=> dGTP + CO2 + H2O (R11633, EC 1.1.98.6). Catalysed by ribonucleoside-triphosphate reductase (formate): ADJ80_04870.
UTP => UMP. UTP + H2O <=> UMP + Diphosphate (R00662, EC 3.6.1.9). Catalysed by nucleoside triphosphate diphosphatase: ADJ80_01705.
UTP => dUTP. UTP + Formate <=> dUTP + CO2 + H2O (R11635, EC 1.1.98.6). Catalysed by ribonucleoside-triphosphate reductase (formate): ADJ80_04870.
CTP => CMP. CTP + H2O <=> CMP + Diphosphate (R00515, EC 3.6.1.9). Catalysed by nucleoside triphosphate diphosphatase: ADJ80_01705.
CTP => dCTP. CTP + Formate <=> dCTP + CO2 + H2O (R11636, EC 1.1.98.6). Catalysed by ribonucleoside-triphosphate reductase (formate): ADJ80_04870.
XTP => Xanthosine 5'-phosphate. XTP + H2O <=> Xanthosine 5'-phosphate + Diphosphate (R02720, EC 3.6.1.66). Catalysed by XTP/dITP diphosphohydrolase: ADJ80_04415.
dIDP <=> dITP. ATP + dIDP <=> ADP + dITP (R03530, EC 2.7.4.6). Catalysed by nucleoside-diphosphate kinase: ADJ80_05765.
dITP => 2'-Deoxyinosine 5'-phosphate. dITP + H2O <=> 2'-Deoxyinosine 5'-phosphate + Diphosphate (R03531, EC 3.6.1.66). Catalysed by XTP/dITP diphosphohydrolase: ADJ80_04415.
2'-Deoxyinosine 5'-phosphate => Deoxyinosine. 2'-Deoxyinosine 5'-phosphate + H2O <=> Deoxyinosine + Orthophosphate (R12958, EC 3.1.3.5, 3.1.3.89). Catalysed by 5'/3'-nucleotidase: ADJ80_02400; 5'-deoxynucleotidase: ADJ80_09420; 5'-nucleotidase / UDP-sugar diphosphatase: ushA.
Deoxyinosine <=> Hypoxanthine. Deoxyinosine + Orthophosphate <=> Hypoxanthine + 2-Deoxy-D-ribose 1-phosphate (R02748, EC 2.4.2.1). Catalysed by purine-nucleoside phosphorylase: deoD.
IDP <=> ITP. ATP + IDP <=> ADP + ITP (R00722, EC 2.7.4.6). Catalysed by nucleoside-diphosphate kinase: ADJ80_05765.
dAMP <=> dADP. ATP + dAMP <=> ADP + dADP (R01547, EC 2.7.4.3). Catalysed by adenylate kinase: ADJ80_06810.
dAMP => Deoxyadenosine. dAMP + H2O <=> Deoxyadenosine + Orthophosphate (R02088, EC 3.1.3.5, 3.1.3.89). Catalysed by 5'/3'-nucleotidase: ADJ80_02400; 5'-deoxynucleotidase: ADJ80_09420; 5'-nucleotidase / UDP-sugar diphosphatase: ushA.
Deoxyadenosine <=> Adenine. Deoxyadenosine + Orthophosphate <=> Adenine + 2-Deoxy-D-ribose 1-phosphate (R02557, EC 2.4.2.1). Catalysed by purine-nucleoside phosphorylase: deoD.

The pathway described above: Nucleotide metabolism - Aggregatibacter aphrophilus W10433
KEGG pathway aaz01232
Class: Pathway map

[Modules complete in this genome]
Adenine ribonucleotide biosynthesis, IMP => ADP,ATP (M00049)
Guanine ribonucleotide biosynthesis, IMP => GDP,GTP (M00050)
Pyrimidine ribonucleotide biosynthesis, UMP => UDP/UTP,CDP/CTP (M00052)
Deoxyribonucleotide biosynthesis, ADP/GDP/CDP/UDP => dATP/dGTP/dCTP/dUTP (M00053)
Pyrimidine deoxyribonucleotide biosynthesis, UDP => dTTP (M00938)
